A KEGG organism pathway
Organism: Yersinia ruckeri Big Creek 74 (serotype O2) (Prokaryotes > Bacteria > Enterobacteria > Yersinia)
Derived from the reference map by orthology, which does not show that the pathway is active here.

Reactions:
L-Tyrosine => L-Tyrosyl-tRNA(Tyr). ATP + L-Tyrosine + tRNA(Tyr) <=> AMP + Diphosphate + L-Tyrosyl-tRNA(Tyr) (R02918, EC 6.1.1.1). Catalysed by tyrosyl-tRNA synthetase: UGYR_02190.
L-Alanine => L-Alanyl-tRNA. ATP + L-Alanine + tRNA(Ala) <=> AMP + Diphosphate + L-Alanyl-tRNA (R03038, EC 6.1.1.7). Catalysed by alanyl-tRNA synthetase: UGYR_13935.
L-Arginine => L-Arginyl-tRNA(Arg). ATP + L-Arginine + tRNA(Arg) <=> AMP + Diphosphate + L-Arginyl-tRNA(Arg) (R03646, EC 6.1.1.19). Catalysed by arginyl-tRNA synthetase: UGYR_00930.
L-Asparagine => L-Asparaginyl-tRNA(Asn). ATP + L-Asparagine + tRNA(Asn) <=> AMP + Diphosphate + L-Asparaginyl-tRNA(Asn) (R03648, EC 6.1.1.22). Catalysed by asparaginyl-tRNA synthetase: UGYR_16600.
L-Cysteine => L-Cysteinyl-tRNA(Cys). ATP + L-Cysteine + tRNA(Cys) <=> AMP + Diphosphate + L-Cysteinyl-tRNA(Cys) (R03650, EC 6.1.1.16). Catalysed by cysteinyl-tRNA synthetase: cysS (UGYR_14880).
L-Glutamine => Glutaminyl-tRNA. ATP + L-Glutamine + tRNA(Gln) <=> AMP + Diphosphate + Glutaminyl-tRNA (R03652, EC 6.1.1.18). Catalysed by glutaminyl-tRNA synthetase: UGYR_15315.
Glycine => Glycyl-tRNA(Gly). ATP + Glycine + tRNA(Gly) <=> AMP + Diphosphate + Glycyl-tRNA(Gly) (R03654, EC 6.1.1.14). Catalysed by glycyl-tRNA synthetase alpha chain: UGYR_10450; glycyl-tRNA synthetase beta chain: glyS (UGYR_10455).
L-Histidine => L-Histidyl-tRNA(His). ATP + L-Histidine + tRNA(His) <=> AMP + Diphosphate + L-Histidyl-tRNA(His) (R03655, EC 6.1.1.21). Catalysed by histidyl-tRNA synthetase: hisS (UGYR_05830).
L-Isoleucine => L-Isoleucyl-tRNA(Ile). ATP + L-Isoleucine + tRNA(Ile) <=> AMP + Diphosphate + L-Isoleucyl-tRNA(Ile) (R03656, EC 6.1.1.5). Catalysed by isoleucyl-tRNA synthetase: ileS (UGYR_12920).
L-Leucine => L-Leucyl-tRNA. ATP + L-Leucine + tRNA(Leu) <=> AMP + Diphosphate + L-Leucyl-tRNA (R03657, EC 6.1.1.4). Catalysed by leucyl-tRNA synthetase: leuS (UGYR_15190).
L-Lysine => L-Lysyl-tRNA. ATP + L-Lysine + tRNA(Lys) <=> AMP + Diphosphate + L-Lysyl-tRNA (R03658, EC 6.1.1.6). Catalysed by lysyl-tRNA synthetase, class II: lysS (UGYR_07045).
L-Methionine => L-Methionyl-tRNA. ATP + L-Methionine + tRNA(Met) <=> AMP + Diphosphate + L-Methionyl-tRNA (R03659, EC 6.1.1.10). Catalysed by methionyl-tRNA synthetase: metG (UGYR_16095).
L-Methionyl-tRNA + 10-Formyltetrahydrofolate <=> Tetrahydrofolate + N-Formylmethionyl-tRNA (R03940, EC 2.1.2.9). Catalysed by methionyl-tRNA formyltransferase: fmt (UGYR_11485).
L-Phenylalanine => L-Phenylalanyl-tRNA(Phe). ATP + L-Phenylalanine + tRNA(Phe) <=> AMP + Diphosphate + L-Phenylalanyl-tRNA(Phe) (R03660, EC 6.1.1.20). Catalysed by phenylalanyl-tRNA synthetase alpha chain: UGYR_02530; phenylalanyl-tRNA synthetase beta chain: pheT (UGYR_02525).
L-Proline => L-Prolyl-tRNA(Pro). ATP + L-Proline + tRNA(Pro) <=> AMP + Diphosphate + L-Prolyl-tRNA(Pro) (R03661, EC 6.1.1.15). Catalysed by prolyl-tRNA synthetase: UGYR_06570.
L-Serine => L-Seryl-tRNA(Ser). ATP + L-Serine + tRNA(Ser) <=> AMP + Diphosphate + L-Seryl-tRNA(Ser) (R03662, EC 6.1.1.11). Catalysed by seryl-tRNA synthetase: UGYR_16445.
L-Threonine => L-Threonyl-tRNA(Thr). ATP + L-Threonine + tRNA(Thr) <=> AMP + Diphosphate + L-Threonyl-tRNA(Thr) (R03663, EC 6.1.1.3). Catalysed by threonyl-tRNA synthetase: thrS (UGYR_02550).
L-Tryptophan => L-Tryptophanyl-tRNA(Trp). ATP + L-Tryptophan + tRNA(Trp) <=> AMP + Diphosphate + L-Tryptophanyl-tRNA(Trp) (R03664, EC 6.1.1.2). Catalysed by tryptophanyl-tRNA synthetase: UGYR_11095.
L-Valine => L-Valyl-tRNA(Val). ATP + L-Valine + tRNA(Val) <=> AMP + Diphosphate + L-Valyl-tRNA(Val) (R03665, EC 6.1.1.9). Catalysed by valyl-tRNA synthetase: UGYR_12235.
L-Aspartate => L-Aspartyl-tRNA(Asp). tRNA(Asp) + L-Aspartate + ATP <=> L-Aspartyl-tRNA(Asp) + Diphosphate + AMP (R05577, EC 6.1.1.12). Catalysed by aspartyl-tRNA synthetase: UGYR_00970.
L-Glutamate => L-Glutamyl-tRNA(Glu). tRNA(Glu) + L-Glutamate + ATP <=> L-Glutamyl-tRNA(Glu) + Diphosphate + AMP (R05578, EC 6.1.1.17). Catalysed by glutamyl-tRNA synthetase: gltX (UGYR_05265).
L-Serine => L-Seryl-tRNA(Sec). ATP + L-Serine + tRNA(Sec) <=> AMP + Diphosphate + L-Seryl-tRNA(Sec) (R08218, EC 6.1.1.11). Catalysed by seryl-tRNA synthetase: UGYR_16445.
L-Seryl-tRNA(Sec) => L-Selenocysteinyl-tRNA(Sec). L-Seryl-tRNA(Sec) + Selenophosphoric acid <=> L-Selenocysteinyl-tRNA(Sec) + Orthophosphate (R08219, EC 2.9.1.1). Catalysed by L-seryl-tRNA(Ser) seleniumtransferase: UGYR_10555.

Other genes on the map:
UGYR_05275: tRNA-Ala [K14218]
UGYR_05280: tRNA-Ala [K14218]
UGYR_09525: tRNA-Ala [K14218]
UGYR_11530: tRNA-Ala [K14218]
UGYR_14085: tRNA-Ala [K14218]
UGYR_05150: tRNA-Arg [K14219]
UGYR_09350: tRNA-Arg [K14219]
UGYR_13950: tRNA-Arg [K14219]
UGYR_13955: tRNA-Arg [K14219]
UGYR_13960: tRNA-Arg [K14219]
UGYR_14945: tRNA-Arg [K14219]
UGYR_03960: tRNA-Asn [K14220]
UGYR_03965: tRNA-Asn [K14220]
UGYR_04055: tRNA-Asn [K14220]
UGYR_09510: tRNA-Asp [K14221]
UGYR_14100: tRNA-Asp [K14221]
UGYR_14135: tRNA-Asp [K14221]
UGYR_03440: tRNA-Cys [K14222]
UGYR_15255: tRNA-Gln [K14223]
UGYR_15265: tRNA-Gln [K14223]
UGYR_15270: tRNA-Gln [K14223]
UGYR_06530: tRNA-Glu [K14224]
UGYR_08685: tRNA-Glu [K14224]
UGYR_08865: tRNA-Glu [K14224]
UGYR_10125: tRNA-Glu [K14224]
UGYR_03445: tRNA-Gly [K14225]
UGYR_07040: tRNA-Gly [K14225]
UGYR_08820: tRNA-Gly [K14225]
UGYR_11710: tRNA-Gly [K14225]
UGYR_11715: tRNA-Gly [K14225]
UGYR_11720: tRNA-Gly [K14225]
UGYR_09345: tRNA-His [K14226]
UGYR_09530: tRNA-Ile [K14227]
UGYR_11525: tRNA-Ile [K14227]
UGYR_14080: tRNA-Ile [K14227]
UGYR_03435: tRNA-Leu [K14228]
UGYR_09340: tRNA-Leu [K14228]
UGYR_12045: tRNA-Leu [K14228]
UGYR_12260: tRNA-Leu [K14228]
UGYR_12695: tRNA-Leu [K14228]
UGYR_12700: tRNA-Leu [K14228]
UGYR_12705: tRNA-Leu [K14228]
UGYR_15275: tRNA-Leu [K14228]
UGYR_03475: tRNA-Lys [K14229]
UGYR_05240: tRNA-Lys [K14229]
UGYR_15570: tRNA-Lys [K14229]
UGYR_15575: tRNA-Lys [K14229]
UGYR_15580: tRNA-Lys [K14229]
UGYR_15585: tRNA-Lys [K14229]
UGYR_06805: tRNA-Met [K14230]
UGYR_06810: tRNA-Met [K14230]
UGYR_06815: tRNA-Met [K14230]
UGYR_07740: tRNA-Met [K14230]
UGYR_12050: tRNA-Met [K14230]
UGYR_15260: tRNA-Met [K14230]
UGYR_15280: tRNA-Met [K14230]
UGYR_07330: tRNA-Phe [K14231]
UGYR_11565: tRNA-Phe [K14231]
UGYR_04285: tRNA-Pro [K14232]
UGYR_09335: tRNA-Pro [K14232]
UGYR_10650: tRNA-Pro [K14232]
UGYR_00135: tRNA-Ser [K14233]
UGYR_00845: tRNA-Ser [K14233]
UGYR_00855: tRNA-Ser [K14233]
UGYR_03950: tRNA-Ser [K14233]
UGYR_04600: tRNA-Ser [K14233]
UGYR_13945: tRNA-Ser [K14233]
UGYR_04595: tRNA-Thr [K14234]
UGYR_08670: tRNA-Thr [K14234]
UGYR_08815: tRNA-Thr [K14234]
UGYR_08830: tRNA-Thr [K14234]
UGYR_09505: tRNA-Trp [K14235]
UGYR_01285: tRNA-Tyr [K14236]
UGYR_01290: tRNA-Tyr [K14236]
UGYR_08825: tRNA-Tyr [K14236]
UGYR_02300: tRNA-Val [K14237]
UGYR_02305: tRNA-Val [K14237]
UGYR_02310: tRNA-Val [K14237]
UGYR_05245: tRNA-Val [K14237]
UGYR_05250: tRNA-Val [K14237]
UGYR_05255: tRNA-Val [K14237]

This pathway is Aminoacyl-tRNA biosynthesis - Yersinia ruckeri Big Creek 74 (serotype O2).
KEGG pathway yrb00970
Class: Genetic Information Processing > Translation
